One subsystem of C_comes_ATCC27758 (cumbof/muODE), a genome-scale metabolic model of an organism or community that the file does not name: 5 reactions and 1 gene.

reaction | equation | compartment | EC | gene rule | PMID
glutamine racemase | L-Glutamine <-> D-Glutamine | cytosol | 5.1.1.10, 5.1.1.1 | NZ_DS499516_1_235 | -
serine racemase | L-Serine <-> D-Serine | cytosol | 5.1.1.10, 5.1.1.1 | NZ_DS499516_1_235 | -
ornithine racemase | Ornithine <-> D-Ornithine | cytosol | 5.1.1.10, 5.1.1.1 | NZ_DS499516_1_235 | -
2-Amino-3-mercaptopropionic acid racemase | L-Cysteine <-> D-Cysteine | cytosol | 5.1.1.10, 5.1.1.1 | NZ_DS499516_1_235 | -
amino-acid racemase | L-Amino acid <-> D-Amino acid | cytosol | 5.1.1.10, 5.1.1.1 | NZ_DS499516_1_235 | -

Subsystem: staphyloferrin A biosynthesis